One subsystem of 1719.86 (emmamglass/Bacterial_Pathogens_GENRE_Database), a genome-scale metabolic model of Corynebacterium pseudotuberculosis: 17 reactions and 19 genes.
The model file names no subsystems; reactions are grouped by the subsystem or pathway that their identifiers have in BiGG, VMH, KEGG or MetaCyc, so a group may be only a fragment of its pathway.
The model names genes by KEGG entries, such as pcib:F9282_09580. These are probably homologs, not this organism's own genes.

reaction | equation | compartment | EC | gene rule | PMID
Ribokinase | D-Ribose + ATP <=> ribose-5-phosphate + ADP + H+ | cytosol | 2.7.1.15 | pcib:F9282_09580 or mbj:KQ51_01759 or cpl:Cp3995_0491 or pvl:AOB99_08105 | -
5-phosphoribose isomerase | ribose-5-phosphate <=> D-Ribulose5-phosphate | cytosol | 5.3.1.6 | cpl:Cp3995_1646 | -
Erythrose-4-Phosphate Epimerase | D-Ribulose5-phosphate <=> D-Xylulose5-phosphate | cytosol | 5.1.3.1 | cpl:Cp3995_1141 | -
Transketolase | D-Xylulose5-phosphate + alpha-D-Ribose 5-phosphate <=> Glyceraldehyde3-phosphate + Sedoheptulose7-phosphate | cytosol | 2.2.1.1 | cpk:CP1002_07605 | -
Transaldolase | Glyceraldehyde3-phosphate + Sedoheptulose7-phosphate <=> D-fructose-6-phosphate + D-Erythrose4-phosphate | cytosol | 2.2.1.2 | cpl:Cp3995_1123 | -
D-Fructose 6-phosphate:D-glyceraldehyde-3-phosphate glycolaldehyde transferase | D-Xylulose5-phosphate + D-Erythrose4-phosphate <=> Glyceraldehyde3-phosphate + 6-O-phosphonato-beta-D-fructofuranose | cytosol | 2.2.1.1 | cpk:CP1002_07605 | -
2-Deoxy-D-Ribose-5-Phosphate Acetaldehyde-Lyase (D-Glyceraldehyde-3-Phosphate-Forming) | deoxyribose-5-phosphate <=> Acetaldehyde + Glyceraldehyde3-phosphate | cytosol | 4.1.2.4 | cpse:CPTA_00693 or cpl:Cp3995_0250 | -
Phosphogluconate Dehydrogenase (Decarboxylating) | NADP + 6-Phospho-D-gluconate <=> NADPH + CO2 + D-Ribulose5-phosphate | cytosol | 1.1.1.351, 1.1.1.44 | cpl:Cp3995_1028 | -
5-phosphoribose pyrophosphorylase | ATP + ribose-5-phosphate <=> AMP + H+ + PRPP | cytosol | 2.7.6.1 | cpl:Cp3995_0716 | -
Deoxyribokinase | deoxyribose-5-phosphate + ADP + H+ <=> Thyminose + ATP | cytosol | 2.7.1.15 | pcib:F9282_09580 or mbj:KQ51_01759 or cpl:Cp3995_0491 or pvl:AOB99_08105 | -
Gluconokinase | GLCN + ATP <=> ADP + H+ + 6-Phospho-D-gluconate | cytosol | 2.7.1.12 | cpl:Cp3995_0140 | -
6-phospho-D-gluconate:NADP+ 2-oxidoreductase | 6-Phospho-D-gluconate + NADP <=> 6-Phospho-2-dehydro-D-gluconate + NADPH + H+ | cytosol | 1.1.1.43 | svc:STVA_44280 | -
6-Phospho-2-dehydro-D-gluconate:NAD+ 2-oxidoreductase | NAD + 6-Phospho-D-gluconate <=> 6-Phospho-2-dehydro-D-gluconate + NADH + H+ | cytosol | 1.1.1.43 | svc:STVA_44280 | -
6-Phosphogluconolactonase | H2O + 6-phospho-D-glucono-1-5-lactone <=> H+ + 6-Phospho-D-gluconate | cytosol | 3.1.1.31 | cpl:Cp3995_1126 | -
6-phosphoglucose dehydrogenase | NADP + beta-D-Glucose 6-phosphate <=> 6-phospho-D-glucono-1-5-lactone + NADPH + H+ | cytosol | 1.1.1.49 | cpl:Cp3995_1124 | -
Phosphoglucomutase | Ribose 1-phosphate <=> alpha-D-Ribose 5-phosphate | cytosol | 5.4.2.2, 5.4.2.7 | salx:SALLE_v1c03860 or cpse:CPTA_00066 | -
ATP:(R)-glycerate 2-phosphotransferase | Glycerate + ATP <=> ADP + H+ + 2-Phospho-D-glycerate | cytosol | 2.7.1.-, 2.7.1.165, 2.7.1.31 | cpl:Cp3995_1378 | -

Subsystem: Pentose phosphate pathway